Glycine and Serine Metabolism in Levilactobacillus brevis
Subsystem of Lactobacillus brevis (jmcamza/biotech-strains-gems), a genome-scale metabolic model of Levilactobacillus brevis. It holds 6 reactions and 5 genes.
The model file names no subsystems; reactions are grouped by the subsystem or pathway that their identifiers have in BiGG, VMH, KEGG or MetaCyc, so a group may be only a fragment of its pathway.

1. D-serine dehydrogenase (DSERDHr)
   NADP+ + D-Serine <-> 2-Aminomalonate semialdehyde + H+ + NADPH  (cytosol)
   Genes: WP_065201395.1

2. L-serine dehydrogenase (LSERDHr), EC 1.1.1.276
   NADP+ + L-Serine <-> 2-Aminomalonate semialdehyde + H+ + NADPH  (cytosol)
   Genes: WP_065201395.1 or WP_065201398.1

3. Glycine hydroxymethyltransferase, reversible (GHMT2r), EC 2.1.2.1
   L-Serine + 5,6,7,8-Tetrahydrofolate <-> Glycine + H2O + 5,10-Methylenetetrahydrofolate  (cytosol)
   Genes: glyA [WP_021742843_1]

4. Glycine C-acetyltransferase (GLYAT), EC 2.3.1.37
   Acetyl-CoA + Glycine <-> L-2-Amino-3-oxobutanoate + CoA  (cytosol)

5. Glycerate kinase (GLYCK2), EC 2.7.1.31
   ATP + (R)-Glycerate -> D-Glycerate 2-phosphate + ADP + H+  (cytosol)
   Genes: DQN51_RS02210 [WP_021742177_1]

6. Sarcosine oxidase (SARCOX), EC 1.5.3.1
   H2O + O2 + Sarcosine -> Formaldehyde + Glycine + Hydrogen peroxide  (cytosol)
   Genes: WP_011667766.1